Organism: Mus musculus
Category: Metabolic
Propagated by homology from PW041881

## Description
A triglyceride (TG, triacylglycerol, TAG, or triacylglyceride) is an ester derived from glycerol and three fatty acids. Triglycerides are the main constituents of body fat in humans and other animals, as well as vegetable fat. They are also present in the blood to enable the bidirectional transference of adipose fat and blood glucose from the liver, and are a major component of human skin oils. (Wikipedia) De novo biosynthesis of triglycerides is also known as the phosphatidic acid pathway, and it is mainly associated with the liver and adipose tissue. All membrane-localized enzymes are coloured dark green in the image. First, dihydroxyacetone phosphate (or glycerone phosphate) from glycolysis is used by the cytosolic enzyme glycerol-3-phosphate dehydrogenase [NAD(+)] to synthesize sn-glycerol 3-phosphate. Second, the mitochondrial outer membrane enzyme glycerol-3-phosphate acyltransferase esterifies an acyl-group to the sn-1 position of sn-glycerol 3-phosphate to form 1-acyl-sn-glycerol 3-phosphate (lysophosphatidic acid or LPA). The next three steps are localized to the endoplasmic reticulum membrane. The enzyme 1-acyl-sn-glycerol-3-phosphate acyltransferase converts LPA into phosphatidic acid (1,2-diacyl-sn-glycerol 3-phosphate) by esterifying an acyl-group to the sn-2 position of the glycerol backbone. Next, magnesium-dependent phosphatidate phosphatase catalyzes the conversion of phosphatidic acid into diacylglycerol. Last, the enzyme diacylglycerol O-acyltransferase synthesizes triacylglycerol from diacylglycerol and a fatty acyl-CoA.

## Reactions among these elements
1. Dihydroxyacetone phosphate + NADH => Glycerol 3-phosphate + NAD; catalyst: Glycerol-3-phosphate dehydrogenase [NAD(+)], cytoplasmic (Gpd1)
2. Isoheneicosanoyl-CoA + Glycerol 3-phosphate => Coenzyme A + LysoPA(i-21:0/0:0); catalyst: Glycerol-3-phosphate acyltransferase (Gpam)
3. LysoPA(i-21:0/0:0) + Eicosanoyl-CoA => Coenzyme A + PA(i-21:0/20:0); catalyst: 1-Acyl-sn-glycerol-3-phosphate acyltransferase
4. PA(i-21:0/20:0) + Water => DG(i-21:0/20:0/0:0) + Phosphate; catalyst: Phosphatidate phosphatase
5. DG(i-21:0/20:0/0:0) + Nonadecanoyl-CoA => TG(i-21:0/20:0/19:0) + Coenzyme A; catalyst: Diacylglycerol O-acyltransferase

## Proteins
Glycerol-3-phosphate dehydrogenase [NAD(+)], cytoplasmic (Gpd1, P13707)

## Metabolites
Coenzyme A; DG(i-21:0/20:0/0:0); Dihydroxyacetone phosphate; Eicosanoyl-CoA; Glycerol 3-phosphate; Hydrogen Ion; Isoheneicosanoyl-CoA; LysoPA(i-21:0/0:0); NAD; NADH; Nonadecanoyl-CoA; PA(i-21:0/20:0); Phosphate; TG(i-21:0/20:0/19:0); Water

Pathway: De Novo Triacylglycerol Biosynthesis TG(i-21:0/20:0/19:0) (PW149912)